Pantoea.dispersa_6_model (LanCong07/maize): Transport
Organism: Pantoea dispersa
34 reactions.
The model file names no subsystems; reactions are grouped by the subsystem or pathway that their identifiers have in BiGG, VMH, KEGG or MetaCyc, so a group may be only a fragment of its pathway.

1. N acetyl D mannosamine proton symport
   N-Acetyl-D-mannosamine [extracellular space] + H+ [extracellular space] -> N-Acetyl-D-mannosamine [cytosol] + H+ [cytosol]
   MetaNetX MNXR95276

2. Acetate reversible transport via proton symport
   Acetate [cytosol] + H+ [extracellular space] -> Acetate [extracellular space] + H+ [cytosol]

3. AMP transport inout via proton symport
   AMP [extracellular space] + H+ [extracellular space] -> AMP [cytosol] + H+ [cytosol]
   MetaNetX MNXR95831

4. L arginine phosphate transport inout via proton symport
   L Arginine phosphate [extracellular space] + H+ [extracellular space] <-> L Arginine phosphate [cytosol] + H+ [cytosol]
   MetaNetX MNXR95947

5. L asparagine reversible transport via proton symport
   L-Asparagine [extracellular space] + H+ [extracellular space] -> L-Asparagine [cytosol] + H+ [cytosol]
   MetaNetX MNXR96066

6. L-aspartate transport via ABC system, EC 3.6.3.21
   L-Aspartate [extracellular space] + ATP [cytosol] + H2O [cytosol] -> ADP [cytosol] + L-Aspartate [cytosol] + H+ [cytosol] + Phosphate [cytosol]
   Rhea 29039, 29040; MetaNetX MNXR96103

7. CMP transport inout via proton symport
   CMP [extracellular space] + H+ [extracellular space] -> CMP [cytosol] + H+ [cytosol]
   MetaNetX MNXR96805

8. L-cysteine transport via ABC system, EC 3.6.3.21
   ATP [cytosol] + L-Cysteine [extracellular space] + H2O [cytosol] -> ADP [cytosol] + L-Cysteine [cytosol] + H+ [cytosol] + Phosphate [cytosol]
   Rhea 29783, 29784; MetaNetX MNXR97025

9. Copper transport via ABC system, EC 3.6.3.4
   ATP [cytosol] + Copper [extracellular space] + H2O [cytosol] -> ADP [cytosol] + Copper [cytosol] + H+ [cytosol] + Phosphate [cytosol]
   Rhea 10376, 10377; MetaNetX MNXR96952

10. DTMP transport inout via proton symport
   DTMP [extracellular space] + H+ [extracellular space] -> DTMP [cytosol] + H+ [cytosol]
   MetaNetX MNXR97805

11. Fructose 6 phosphate transport via phosphate antiport
   D-Fructose 6-phosphate [extracellular space] + 2 Phosphate [cytosol] -> D-Fructose 6-phosphate [cytosol] + 2 Phosphate [extracellular space]
   MetaNetX MNXR99079

12. Folate transport via proton simport
   Folate [extracellular space] + H+ [extracellular space] -> Folate [cytosol] + H+ [cytosol]
   MetaNetX MNXR99612

13. Tripeptide transport
   ATP [cytosol] + Glycine-glycine-glutamine tripeptide [extracellular space] + H2O [cytosol] -> ADP [cytosol] + Glycine-glycine-glutamine tripeptide [cytosol] + H+ [cytosol] + Phosphate [cytosol]

14. GMP transport inout via proton symport
   GMP [extracellular space] + H+ [extracellular space] -> GMP [cytosol] + H+ [cytosol]
   MetaNetX MNXR100385

15. L-histidine transport via ABC system, EC 3.6.3.21
   ATP [cytosol] + H2O [cytosol] + L-Histidine [extracellular space] -> ADP [cytosol] + H+ [cytosol] + L-Histidine [cytosol] + Phosphate [cytosol]
   Rhea 29891, 29892; MetaNetX MNXR100644

16. L isoleucine reversible transport via proton symport
   H+ [extracellular space] + L-Isoleucine [extracellular space] -> H+ [cytosol] + L-Isoleucine [cytosol]
   MetaNetX MNXR100822

17. Potassium ABC transporter, EC 3.6.3.10, 3.6.3.12
   ATP [cytosol] + H2O [cytosol] + Potassium [extracellular space] -> ADP [cytosol] + H+ [cytosol] + Potassium [cytosol] + Phosphate [cytosol]
   Rhea 16777, 16778; MetaNetX MNXR100657

18. L leucine reversible transport via proton symport
   H+ [extracellular space] + L-Leucine [extracellular space] -> H+ [cytosol] + L-Leucine [cytosol]
   MetaNetX MNXR101055

19. Manganese transport in via proton symport
   H+ [extracellular space] + Manganese [extracellular space] -> H+ [cytosol] + Manganese [cytosol]
   Rhea 29007, 29008; MetaNetX MNXR101681

20. Nitrite transport in via proton symport, reversible
   H+ [extracellular space] + Nitrite [extracellular space] -> H+ [cytosol] + Nitrite [cytosol]
   MetaNetX MNXR101984

21. Octadecanoate transport via proton symport
   H+ [extracellular space] + Octadecanoate (n-C18:0) [extracellular space] -> H+ [cytosol] + Octadecanoate (n-C18:0) [cytosol]
   MetaNetX MNXR102142

22. Phosphoenolpyruvate transport in via proton symport
   H+ [extracellular space] + Phosphoenolpyruvate [extracellular space] -> H+ [cytosol] + Phosphoenolpyruvate [cytosol]
   MetaNetX MNXR102493

23. Riboflavin transport in via proton symport
   H+ [extracellular space] + Riboflavin C17H20N4O6 [extracellular space] -> H+ [cytosol] + Riboflavin C17H20N4O6 [cytosol]
   MetaNetX MNXR104030

24. Tripeptide transport
   ATP [cytosol] + H2O [cytosol] + Serine-glutamine-glycine tripeptide [extracellular space] -> ADP [cytosol] + H+ [cytosol] + Phosphate [cytosol] + Serine-glutamine-glycine tripeptide [cytosol]

25. Sulfate transport via ABC system, EC 3.6.3.25
   ATP [cytosol] + H2O [cytosol] + Sulfate [extracellular space] -> ADP [cytosol] + H+ [cytosol] + Phosphate [cytosol] + Sulfate [cytosol]
   Rhea 10192, 10193; MetaNetX MNXR104655

26. L threonine reversible transport via proton symport
   H+ [extracellular space] + L-Threonine [extracellular space] -> H+ [cytosol] + L-Threonine [cytosol]
   Rhea 28883, 28884; MetaNetX MNXR104850

27. L tryptophan reversible transport via proton symport
   H+ [extracellular space] + L-Tryptophan [extracellular space] -> H+ [cytosol] + L-Tryptophan [cytosol]
   Rhea 28879, 28880; MetaNetX MNXR104950

28. L valine reversible transport via proton symport
   H+ [extracellular space] + L-Valine [extracellular space] -> H+ [cytosol] + L-Valine [cytosol]
   MetaNetX MNXR105188

Boundary reactions, extracellular space, both ways: Coenzyme A; Chloride; 1-deoxy-D-xylulose; D-Fructose 6-phosphate; Iron (Fe3+).

Boundary reactions, cytosol, both ways: Co2+.